One subsystem of AGORA2 Klebsiella pneumoniae subsp pneumoniae KpQ3, a genome-scale metabolic model of Klebsiella pneumoniae subsp pneumoniae KpQ3, version 2.01: 19 reactions and 18 genes.
Reactions are grouped by the subsystem they have in other AGORA2 strains.

- L-alanine + H+ + Pimeloyl-CoA ⇌ 8-Amino-7-oxononanoate + CO2 + CoA in the cytoplasm. 8-amino-7-oxononanoate synthase (EC 2.3.1.47), no gene assigned.
- 8-Amino-7-oxononanoate + S-Adenosyl-L-methionine ⇌ S-Adenosyl-4-methylthio-2-oxobutanoate + 7,8-Diaminononanoate in the cytoplasm. adenosylmethionine-8-amino-7-oxononanoate transaminase (EC 2.6.1.62), encoded by 1226115.3.3680.peg.
- ATP + CO2 + 7,8-Diaminononanoate → ADP + Dethiobiotin + 3 H+ + phosphate in the cytoplasm. dethiobiotin synthase (EC 6.3.3.3), encoded by 1226115.3.2856.peg or 1226115.3.3676.peg.
- S-Adenosyl-L-methionine + Dethiobiotin + Sulfur → Biotin + 5-Deoxyadenosine + H+ + L-methionine in the cytoplasm. Biotin synthase (EC 2.8.1.6), encoded by 1226115.3.3679.peg.
- Biotin amide + H2O ⇌ Biotin + Ammonium in the cytoplasm. Biotin-amide amidohydrolase, encoded by B819_RS11700 or WP_004190419.1 or B819_RS23840 or WP_004177969.1 or B819_RS10360.
- d-biotin d-sulfoxide + H+ + NADH → Biotin + H2O + NAD+ in the cytoplasm. Biotin sulfoxide reductase (EC 1.-.-.-), encoded by WP_004191355.1 or WP_004188204.1 or B819_RS22225 or B819_RS06350.
- d-biotin d-sulfoxide + H+ + NADPH → Biotin + H2O + NADP+ in the cytoplasm. Biotin sulfoxide reductase (EC 1.-.-.-), encoded by WP_004188204.1 or WP_004191355.1 or B819_RS22225 or B819_RS06350.
- Holocarboxylase (biotin covalent bound to Lys residue of apoC) + ATP + Bicarbonate → ADP + Carboxybiotin-carboxyl-carrier protein + H+ + phosphate in the cytoplasm. biotin-carboxyl-carrier-protein:carbon-dioxide ligase (ADP-forming), encoded by (unknown gene and B819_RS21050 and B819_RS00700 and B819_RS21055) or WP_004191614.1.
- Biocytin + H2O → Biotin + L-lysine in the cytoplasm. Biotinidase (Biotin) (EC 3.5.1.12), encoded by WP_004190419.1 or B819_RS23840 or WP_004177969.1 or B819_RS11700 or B819_RS10360.
- S-Adenosyl-L-methionine + Malonyl-CoA → S-Adenosyl-L-homocysteine + Malonyl-CoA methyl ester in the cytoplasm. Malonyl-CoA methyltransferase BioC (EC 2.1.1.197), no gene assigned.
- H+ + Malonyl-[acyl-carrier protein] + Malonyl-CoA methyl ester → 3-ketoglutaryl-ACP methyl ester + CO2 + CoA in the cytoplasm. Malonyl-CoA condensation catalyzed by FabH, no gene assigned.
- 3-ketoglutaryl-ACP methyl ester + H+ + NADPH → 3-hydroxyglutaryl-ACP methyl ester + NADP+ in the cytoplasm. 3-ketoacyl-ACP-reductase (FabG), no gene assigned.
- 3-hydroxyglutaryl-ACP methyl ester → Enoylglutaryl-ACP methyl ester + H2O in the cytoplasm. 3-hydroxyacyl-ACP-dehydratase (FabZ), no gene assigned.
- Enoylglutaryl-ACP methyl ester + H+ + NADPH → Glutaryl-ACP methyl ester + NADP+ in the cytoplasm. Enoyl-ACP-reductase (FabI), no gene assigned.
- Glutaryl-ACP methyl ester + H+ + Malonyl-[acyl-carrier protein] → 3-ketopimeloyl-ACP methyl ester + acyl carrier protein + CO2 in the cytoplasm. Glutaryl-ACP condensation catalyzed by FabB or FabF, no gene assigned.
- 3-ketopimeloyl-ACP methyl ester + H+ + NADPH → 3-hydroxypimeloyl-ACP methyl ester + NADP+ in the cytoplasm. 3-ketoacyl-ACP-reductase (FabG), no gene assigned.
- 3-hydroxypimeloyl-ACP methyl ester → Enoylpimeloyl-ACP methyl ester + H2O in the cytoplasm. 3-hydroxyacyl-ACP-dehydratase (FabZ), no gene assigned.
- Enoylpimeloyl-ACP methyl ester + H+ + NADPH → NADP+ + Pimeloyl-ACP methyl ester in the cytoplasm. Enoyl-ACP-reductase (FabI), no gene assigned.
- H2O + Pimeloyl-ACP methyl ester → H+ + methanol + Pimeloyl-ACP in the cytoplasm. Cleavage of ester from pimeloyl-ACP methyl ester (BioH) (EC 3.1.1.85), encoded by 1226115.3.560_4.peg.

Genes: 1226115.3.3680.peg, B819_RS11700, WP_004190419.1, B819_RS23840, WP_004177969.1, B819_RS10360, WP_004191355.1, WP_004188204.1, B819_RS22225, B819_RS06350, B819_RS21050, B819_RS00700, B819_RS21055, WP_004191614.1, 1226115.3.3679.peg, 1226115.3.2856.peg, 1226115.3.3676.peg, 1226115.3.560_4.peg

Subsystem: Biotin metabolism